Path2Models BMID000000140969: Reactions with no subsystem (part 1 of 3)
Organism: Desulfitobacterium hafniense (strain Y51)
353 reactions and 303 genes.

reaction | equation | compartment | EC | gene rule | PMID
methanol:hydrogen-peroxide oxidoreductase | 2 H2O + formaldehyde ⇌ methanol + hydrogen peroxide | intracellular | 1.11.1.21, 1.11.1.6, 1.11.1.7 | DSY3709 or DSY4294 or DSY1012 | -
Cystathionine L-homocysteine-lyase (deaminating) | H2O + cystathionine ⇌ homocysteine zwitterion + NH4(+) + pyruvate | intracellular | 4.4.1.8 | DSY3054 | -
MNXR24226_i | H(+) + NH4(+) ⇌ NH4(+) | intracellular | - | - | -
MNXR21402_i | N-acetylmuramoyl-L-alanyl-D-isoglutaminyl-N-(β-D-asparatyl)-L-lysyl-D-alanine-diphosphoundecaprenyl-N-acetylglucosamine + NH4(+) ⇌ N-acetylmuramoyl-L-alanyl-D-isoglutaminyl-N-(β-D-asparaginyl)-L-lysyl-D-alanine-diphosphoundecaprenyl-N-acetylglucosamine + H2O | intracellular | - | - | -
MNXR62355_i | H(+) + a peptidoglycan dimer (tetrapeptide) + Undecaprenyl diphosphate ⇌ 2 N-acetylmuramoyl-L-alanyl-D-isoglutaminyl-N-(β-D-asparaginyl)-L-lysyl-D-alanine-diphosphoundecaprenyl-N-acetylglucosamine | intracellular | 2.4.1.129 | - | -
MNXR21404_i | H(+) + N-acetylmuramoyl-L-alanyl-D-glutamyl-L-lysyl-D-alanine-diphosphoundecaprenyl-N-acetylglucosamine + NH4(+) ⇌ H(+) + N-acetylmuramoyl-L-alanyl-D-isoglutaminyl-L-lysyl-D-alanyl-diphosphoundecaprenyl-N-acetylglucosamine + H2O | intracellular | - | - | -
MNXR21403_i | H(+) + N-acetylmuramoyl-L-alanyl-D-isoglutaminyl-N-(β-D-asparatyl)-L-lysyl-D-alanine-diphosphoundecaprenyl-N-acetylglucosamine + ADP + phosphate ⇌ N-acetylmuramoyl-L-alanyl-D-isoglutaminyl-L-lysyl-D-alanyl-diphosphoundecaprenyl-N-acetylglucosamine + ATP + D-aspartate(1-) | intracellular | 6.3.1.12 | - | -
2,3-diaminopropanoate ammonia-lyase (adding water; pyruvate-forming) | H(+) + 3-amino-L-alanine + H2O ⇌ 2 NH4(+) + pyruvate | intracellular | 4.3.1.15 | MetaCyc_GHT5_1860_MONOMER | -
pyridoxal 5'-phosphate synthase (glutamine hydrolyzing) | H(+) + pyridoxal 5'-phosphate + 4 H2O + phosphate ⇌ NH4(+) + D-glyceraldehyde 3-phosphate + D-ribose 5-phosphate | intracellular | 4.3.3.6 | MetaCyc_GHT5_4319_MONOMER | -
pyridoxal 5'-phosphate synthase (glutamine hydrolyzing) | H(+) + pyridoxal 5'-phosphate + 3 H2O + L-glutamate + phosphate ⇌ L-glutamine zwitterion + D-glyceraldehyde 3-phosphate + D-ribose 5-phosphate | intracellular | 4.3.3.6 | MetaCyc_GHT5_4319_MONOMER | -
MNXR63000_i | H(+) + CoA + H2O + N-acetylglutaminylglutamine ⇌ acetyl-CoA(4-) + 2 L-glutamine zwitterion | intracellular | - | - | -
Acetyl-CoA:carbon-dioxide ligase (ADP-forming) | acetyl-CoA(4-) + Carboxybiotin-carboxyl-carrier protein ⇌ malonyl-CoA(5-) + Holo-[carboxylase] | intracellular | 6.4.1.2 | DSY1315 or DSY1316 or DSY2366 | -
biotin-carboxyl-carrier-protein:carbon-dioxide ligase (ADP-forming) | ATP + bicarbonate + Holo-[carboxylase] ⇌ Carboxybiotin-carboxyl-carrier protein + ADP + phosphate | intracellular | 6.3.4.14 | DSY2366 or DSY1315 or DSY1316 | -
Tetrahydrosarcinapterin + Acetyl-CoA <=> 5-Methyl-H4SPT + CoA + CO | 5,6,7,8-tetrahydrosarcinapterin + acetyl-CoA(4-) ⇌ 5-methyltetrahydrosarcinapterin(4-) + CoA + carbon monoxide(1+) | intracellular | 2.3.1.- | DSY1648 or DSY1651 or DSY1653 or DSY1992 or DSY2630 or DSY4173 or DSY4442 or DSY4443 | -
pyruvate:NAD+ 2-oxidoreductase (CoA-acetylating) | CoA + pyruvate + NAD(+) ⇌ NADH(2-) + CO(2) + acetyl-CoA(4-) | intracellular | 1.2.1.-, 1.2.1.51, 1.2.4.1, 1.8.1.4, 2.3.1.12 | DSY0416 or DSY2918 or DSY3016 or DSY4139 or DSY4281 or DSY5006 or MetaCyc_GHT5_2982_MONOMER | -
R09317 | H2O + acetyl-CoA(4-) + corrinoid ⇌ H(+) + CoA + CO(2) + 2 e(-) + Methyl-Co(III) corrinoid protein | intracellular | 1.2.7.4, 1.2.99.2, 2.3.1.169 | DSY1652 | -
Reduced ferredoxin:dinitrogen oxidoreductase (ATP-hydrolysing) | H2 ⇌ 2 H(+) + 2 e(-) | intracellular | 1.18.6.1 | MetaCyc_GHT5_3182_MONOMER or MetaCyc_GHT5_3184_MONOMER or MetaCyc_GHT5_3185_MONOMER or MetaCyc_GHT5_3186_MONOMER or MetaCyc_GHT5_3187_MONOMER | -
2-Oxoglutarate dehydrogenase complex | CoA + 2-oxoglutarate + NAD(+) ⇌ NADH(2-) + CO(2) + succinyl-CoA(5-) | intracellular | 1.2.1.52, 1.2.4.2, 1.8.1.4, 2.3.1.61 | DSY2918 or DSY4139 or DSY4281 | -
2-oxoglutarate:[dihydrolipoyllysine-residue succinyltransferase]-lipoyllysine 2-oxidoreductase (decarboxylating, acceptor-succinylating) | 2 H(+) + 2-oxoglutarate + Enzyme N6-(lipoyl)lysine ⇌ CO(2) + [Dihydrolipoyllysine-residue succinyltransferase] S-succinyldihydrolipoyllysine | intracellular | 1.2.4.2 | DSY2918 or DSY4139 or DSY4281 | -
R09094 | H(+) + formate ⇌ CO(2) + H2 | intracellular | - | DSY3099 or DSY3100 or DSY3101 or DSY3968 or DSY4711 or MetaCyc_GHT5_3182_MONOMER or MetaCyc_GHT5_3183_MONOMER or MetaCyc_GHT5_3186_MONOMER | -
RXN-13158.c | NAD(+) + (2R,3S)-3-isopropylmalate(2-) ⇌ NADH(2-) + CO(2) + 4-methyl-2-oxopentanoate | intracellular | 1.1.1.85 | DSY1371 or MetaCyc_GHT5_1400_MONOMER | -
R03758 | 2 H(+) + L-2-amino-3-oxobutanoate ⇌ ammonioacetone + CO(2) | intracellular | 1.1.1.103 | - | -
MNXR63289_i | H(+) + 2-acetyllactate + an oxidized electron acceptor ⇌ CO(2) + butane-2,3-dione + AH2 | intracellular | - | - | -
succinate:acceptor oxidoreductase | AH2 + fumarate(2-) ⇌ succinate(2-) + an oxidized electron acceptor | intracellular | 1.3.99.1 | DSY0735 or DSY0736 or DSY0737 or DSY2816 or DSY3139 or MetaCyc_GHT5_760_MONOMER or MetaCyc_GHT5_762_MONOMER | -
AMP,sulfite:acceptor oxidoreductase (adenosine-5'-phosphosulfate-forming) | 2 H(+) + AMP + HSO(3)(-) + an oxidized electron acceptor ⇌ AH2 + adenosine 5'-phosphosulfate | intracellular | 1.8.99.2 | MetaCyc_GHT5_3017_MONOMER | -
MNXR62088_i | (O(3)S.S.SO(3))(2-) + AH2 + HSO(3)(-) ⇌ trioxidosulfanidosulfate(1-) + 2 HSO(3)(-) + an oxidized electron acceptor | intracellular | - | - | -
MNXR58298_i | H2O + carbon monoxide + an oxidized electron acceptor ⇌ CO(2) + AH2 | intracellular | 1.2.99.2 | MetaCyc_GHT5_2694_MONOMER or MetaCyc_GHT5_4516_MONOMER or MetaCyc_GHT5_1698_MONOMER or MetaCyc_GHT5_1701_MONOMER or MetaCyc_GHT5_1702_MONOMER or MetaCyc_GHT5_1703_MONOMER or MetaCyc_GHT5_4245_MONOMER | -
hydrogen:(acceptor) oxidoreductase | AH2 ⇌ an oxidized electron acceptor + H2 | intracellular | 1.12.1.2, 1.12.2.1, 1.12.99.6 | MetaCyc_GHT5_4784_MONOMER or MetaCyc_GHT5_4785_MONOMER or MetaCyc_GHT5_4786_MONOMER | -
ammonia:acceptor oxidoreductase | AH2 + hydroxylamine ⇌ NH4(+) + H2O + an oxidized electron acceptor | intracellular | 1.7.99.1 | MetaCyc_GHT5_3448_MONOMER | -
R07641 | 2 H(+) + carbamoyl phosphate(2-) + 2 ADP + phosphate ⇌ NH4(+) + 2 ATP + bicarbonate | intracellular | 6.3.4.16, 6.3.5.5 | MetaCyc_GHT5_420_MONOMER | -
MNXR6776_i | oxaloacetate + phosphate ⇌ bicarbonate + phosphoenolpyruvate | intracellular | 4.1.1.31 | - | -
MNXR62331_i | H(+) + NADH(2-) + bicarbonate + propanoyl-CoA ⇌ CoA + H2O + NAD(+) + (S)-methylmalonate semialdehyde | intracellular | 1.2.1.27 | MetaCyc_GHT5_1552_MONOMER | -
RXN-14056 | (R)-methylmalonate-semialdehyde ⇌ (S)-methylmalonate semialdehyde | intracellular | - | - | -
2-Propyn-1-al:NAD+ oxidoreductase | H2O + prop-2-ynal + NAD(+) ⇌ 2 H(+) + NADH(2-) + propynoate | intracellular | 1.2.1.3 | DSY1102 | -
L-Histidinol:NAD+ oxidoreductase | 3 H(+) + 2 NADH(2-) + L-histidine zwitterion ⇌ L-histidinol(1+) + H2O + 2 NAD(+) | intracellular | 1.1.1.23 | DSY3913 or MetaCyc_GHT5_3985_MONOMER | -
MNXR37261_i | H2O + NAD(+) + precorrin-3B ⇌ H(+) + NADH(2-) + precorrin-3A(7-) + dioxygen | intracellular | 1.14.13.83 | - | -
MNXR22348_i | NADH(2-) + H2O ⇌ (6S)-6beta-hydroxy-1,4,5,6-tetrahydronicotinamide adenine dinucleotide | intracellular | - | - | -
MNXR22349_i | NADH(2-) + H2O ⇌ (6R)-6beta-hydroxy-1,4,5,6-tetrahydronicotinamide adenine dinucleotide | intracellular | - | - | -
MNXR61444_i | H(+) + NADH(2-) + 3-oxo-fatty acyl-CoA(4-) ⇌ a (3S)-3-hydroxyacyl-CoA + NAD(+) | intracellular | 1.1.1.211, 1.1.1.35 | MetaCyc_GHT5_2555_MONOMER | -
MNXR20609_i | a (3R)-3-hydroxyacyl-CoA ⇌ a (3S)-3-hydroxyacyl-CoA | intracellular | 5.1.2.3 | - | -
MNXR20333_i | H2O + a trans-2-enoyl-CoA ⇌ a (3S)-3-hydroxyacyl-CoA | intracellular | 4.2.1.17, 4.2.1.74 | MetaCyc_GHT5_2553_MONOMER | -
MNXR3068_i | D-threo-isocitrate(3-) + NAD(+) ⇌ NADH(2-) + CO(2) + 2-oxoglutarate | intracellular | 1.1.1.286, 1.1.1.41 | MetaCyc_GHT5_3954_MONOMER | -
2-Oxoglutarate carboxy-lyase | H(+) + 2-oxoglutarate ⇌ CO(2) + 4-oxobutanoate | intracellular | 4.1.1.71 | MetaCyc_GHT5_542_MONOMER | -
MNXR9219_i | 2 H(+) + S-adenosyl-L-methionine + cobalt-precorrin-7 ⇌ CO(2) + S-adenosyl-L-homocysteine + cobalt-precorrin-8x | intracellular | 2.1.1.196 | MetaCyc_GHT5_4143_MONOMER | -
MNXR37818_i | cobalt-precorrin-8x ⇌ cobyrinate | intracellular | - | MetaCyc_GHT5_4135_MONOMER | -
MNXR63614_i | 2 H2O + 2 ATP + 2 L-glutamine zwitterion + cobyrinate ⇌ 3 H(+) + 2 ADP + 2 L-glutamate + 2 phosphate + cob(II)yrinic acid a,c diamide(4-) | intracellular | 6.3.5.11 | MetaCyc_GHT5_340_MONOMER or MetaCyc_GHT5_4132_MONOMER | -
MNXR62101_i | 3 H(+) + flavin mononucleotide + 2 cob(I)yrinate a,c-diamide ⇌ FMNH2 + 2 cob(II)yrinic acid a,c diamide(4-) | intracellular | 1.16.8.1 | - | -
MNXR23444_i | H(+) + NADH(2-) + FMNH2 + dioxygen ⇌ 5,6-dimethylbenzimidazole + D-erythrose 4-phosphate(2-) + unknown + NAD(+) | intracellular | 1.14.99.40 | - | -
MNXR24134_i | selenophosphate + tRNA containing 5-methylaminomethyl-2-thiouridylate ⇌ tRNA containing 5-methylaminomethyl-2-selenouridine + unknown | intracellular | - | MetaCyc_GHT5_2025_MONOMER | -
MNXR61443_i | H(+) + NADH(2-) + 2-methylacetoacetyl-CoA(4-) ⇌ 2-methyl-3-hydroxybutyryl-CoA + NAD(+) | intracellular | 1.1.1.178 | MetaCyc_GHT5_2724_MONOMER | -
MNXR64201_i | H2O + 2-methylbut-2-enoyl-CoA ⇌ 2-methyl-3-hydroxybutyryl-CoA | intracellular | 4.2.1.17 | MetaCyc_GHT5_2553_MONOMER | -
MNXR62429_i | H(+) + NADH(2-) + acetoacetyl-CoA ⇌ (S)-3-hydroxybutanoyl-CoA(4-) + NAD(+) | intracellular | 1.1.1.35 | MetaCyc_GHT5_1616_MONOMER | -
Hydrogen:NAD+ oxidoreductase | H(+) + NADH(2-) ⇌ NAD(+) + H2 | intracellular | 1.12.1.2, 1.8.1.15 | MetaCyc_GHT5_4784_MONOMER or MetaCyc_GHT5_4785_MONOMER or MetaCyc_GHT5_4786_MONOMER | -
hydrogen:NADP+ oxidoreductase | H(+) + NADPH ⇌ NADP(+) + H2 | intracellular | 1.12.1.2, 1.12.1.3 | MetaCyc_GHT5_4784_MONOMER or MetaCyc_GHT5_4785_MONOMER or MetaCyc_GHT5_4786_MONOMER | -
MNXR62576_i | 2 H(+) + a reduced hydrogenase 3 ⇌ an oxidized hydrogenase 3 + H2 | intracellular | - | MetaCyc_GHT5_4784_MONOMER or MetaCyc_GHT5_4785_MONOMER or MetaCyc_GHT5_4786_MONOMER | -
MNXR22038_i | H(+) + a reduced hydrogenase 3 + CO(2) ⇌ an oxidized hydrogenase 3 + formate | intracellular | - | - | -
glycinamide ribonucleotide transformylase | H(+) + N(2)-formyl-N(1)-(5-phospho-D-ribosyl)glycinamide(2-) + ADP + phosphate ⇌ ATP + formate + N(1)-(5-phospho-D-ribosyl)glycinamide(1-) | intracellular | 2.1.2.- | - | -
Formyl-L-methionyl peptide amidohydrolase | H2O + formyl-L-methionyl peptide ⇌ H(+) + formate + methionyl peptide | intracellular | 3.5.1.88 | MetaCyc_GHT5_2758_MONOMER | -
MNXR22734_i | ADP + an N10-formyl-tetrahydrofolate + phosphate ⇌ a tetrahydrofolate-glutamate + ATP + formate | intracellular | 6.3.4.3 | MetaCyc_GHT5_209_MONOMER or MetaCyc_GHT5_630_MONOMER | -
MNXR37108_i | a tetrahydrofolate-glutamate + ATP + L-glutamate ⇌ a tetrahydrofolate-glutamate + ADP + phosphate | intracellular | 6.3.2.17 | - | -
MNXR63898_i | 2 H(+) + H2 + a menaquinone ⇌ 2 H(+) + a menaquinol | intracellular | 1.12.99.6 | MetaCyc_GHT5_4784_MONOMER or MetaCyc_GHT5_4785_MONOMER or MetaCyc_GHT5_4786_MONOMER | -
MNXR63934_i | protoporphyrinogen(2-) + 3 a menaquinone ⇌ 3 a menaquinol + Protoporphyrin | intracellular | 1.3.5.3 | - | -
MNXR52112_i | succinate(2-) + a menaquinone ⇌ a menaquinol + fumarate(2-) | intracellular | 1.3.5.4 | MetaCyc_GHT5_291_MONOMER or MetaCyc_GHT5_300_MONOMER or MetaCyc_GHT5_535_MONOMER or MetaCyc_GHT5_537_MONOMER or MetaCyc_GHT5_643_MONOMER or MetaCyc_GHT5_748_MONOMER or MetaCyc_GHT5_793_MONOMER or MetaCyc_GHT5_910_MONOMER or MetaCyc_GHT5_929_MONOMER or MetaCyc_GHT5_930_MONOMER or MetaCyc_GHT5_988_MONOMER or MetaCyc_GHT5_999_MONOMER or MetaCyc_GHT5_1084_MONOMER or MetaCyc_GHT5_1143_MONOMER or MetaCyc_GHT5_1420_MONOMER or MetaCyc_GHT5_1451_MONOMER or MetaCyc_GHT5_1881_MONOMER or MetaCyc_GHT5_2670_MONOMER or MetaCyc_GHT5_2684_MONOMER or MetaCyc_GHT5_2880_MONOMER or MetaCyc_GHT5_2962_MONOMER or MetaCyc_GHT5_3207_MONOMER or MetaCyc_GHT5_3580_MONOMER or MetaCyc_GHT5_3675_MONOMER or MetaCyc_GHT5_3735_MONOMER or MetaCyc_GHT5_3769_MONOMER or MetaCyc_GHT5_3800_MONOMER or MetaCyc_GHT5_4299_MONOMER | -
MNXR55084_i | H(+) + succinate(2-) + Iminoaspartate ⇌ L-aspartate(1-) + fumarate(2-) | intracellular | 1.4.3.-, 1.4.3.16 | MetaCyc_GHT5_217_MONOMER | -
MNXR20784_i | H(+) + canavaninosuccinate + diphosphate(3-) + AMP ⇌ O-ureidohomoserine + ATP + L-aspartate(1-) | intracellular | 6.3.4.5 | MetaCyc_GHT5_810_MONOMER | -
MNXR64189_i | succinate(2-) + L-glutamine residue ⇌ an ubiquinol + fumarate(2-) | intracellular | 1.3.5.1 | MetaCyc_GHT5_761_MONOMER | -
MNXR63948_i | (S)-dihydroorotate + L-glutamine residue ⇌ an ubiquinol + orotate | intracellular | 1.3.5.2, 1.3.99.11 | MetaCyc_GHT5_2921_MONOMER | -
MNXR63940_i | nitrite + H2O + L-glutamine residue ⇌ an ubiquinol + nitrate | intracellular | 1.7.99.4 | MetaCyc_GHT5_190_MONOMER or MetaCyc_GHT5_191_MONOMER or MetaCyc_GHT5_192_MONOMER or MetaCyc_GHT5_356_MONOMER or MetaCyc_GHT5_357_MONOMER or MetaCyc_GHT5_358_MONOMER or MetaCyc_GHT5_359_MONOMER or MetaCyc_GHT5_377_MONOMER or MetaCyc_GHT5_378_MONOMER or MetaCyc_GHT5_379_MONOMER or MetaCyc_GHT5_622_MONOMER or MetaCyc_GHT5_623_MONOMER or MetaCyc_GHT5_624_MONOMER or MetaCyc_GHT5_1267_MONOMER or MetaCyc_GHT5_1268_MONOMER or MetaCyc_GHT5_1269_MONOMER or MetaCyc_GHT5_1273_MONOMER or MetaCyc_GHT5_1275_MONOMER or MetaCyc_GHT5_1276_MONOMER or MetaCyc_GHT5_1277_MONOMER or MetaCyc_GHT5_1278_MONOMER or MetaCyc_GHT5_1477_MONOMER or MetaCyc_GHT5_1478_MONOMER or MetaCyc_GHT5_1479_MONOMER or MetaCyc_GHT5_2391_MONOMER or MetaCyc_GHT5_2392_MONOMER or MetaCyc_GHT5_2393_MONOMER or MetaCyc_GHT5_3480_MONOMER or MetaCyc_GHT5_3481_MONOMER or MetaCyc_GHT5_3482_MONOMER or MetaCyc_GHT5_3538_MONOMER or MetaCyc_GHT5_3539_MONOMER or MetaCyc_GHT5_3540_MONOMER or MetaCyc_GHT5_3542_MONOMER or MetaCyc_GHT5_3543_MONOMER or MetaCyc_GHT5_3544_MONOMER or MetaCyc_GHT5_3822_MONOMER or MetaCyc_GHT5_3823_MONOMER or MetaCyc_GHT5_3824_MONOMER or MetaCyc_GHT5_4156_MONOMER or MetaCyc_GHT5_4157_MONOMER or MetaCyc_GHT5_4158_MONOMER or MetaCyc_GHT5_4159_MONOMER or MetaCyc_GHT5_4160_MONOMER or MetaCyc_GHT5_4161_MONOMER or MetaCyc_GHT5_4162_MONOMER or MetaCyc_GHT5_4892_MONOMER or MetaCyc_GHT5_4893_MONOMER or MetaCyc_GHT5_4894_MONOMER or MetaCyc_GHT5_4895_MONOMER or MetaCyc_GHT5_4896_MONOMER or MetaCyc_GHT5_4897_MONOMER or MetaCyc_GHT5_4898_MONOMER | -
MNXR62045_i | 5 H(+) + NADH(2-) + L-glutamine residue ⇌ 4 H(+) + an ubiquinol + NAD(+) | intracellular | 1.6.5.3 | MetaCyc_GHT5_2642_MONOMER or MetaCyc_GHT5_2643_MONOMER or MetaCyc_GHT5_2644_MONOMER or MetaCyc_GHT5_2645_MONOMER or MetaCyc_GHT5_2646_MONOMER or MetaCyc_GHT5_2647_MONOMER or MetaCyc_GHT5_2648_MONOMER or MetaCyc_GHT5_2649_MONOMER or MetaCyc_GHT5_2650_MONOMER or MetaCyc_GHT5_2651_MONOMER or MetaCyc_GHT5_2652_MONOMER or MetaCyc_GHT5_4041_MONOMER or MetaCyc_GHT5_4042_MONOMER or MetaCyc_GHT5_4043_MONOMER or MetaCyc_GHT5_4251_MONOMER | -
MNXR61449_i | 2 a reduced c-type cytochrome + L-glutamine residue ⇌ an ubiquinol + 2 ferricytochrome c | intracellular | 1.10.2.2 | - | -
MNXR61914_i | 2 H2O + 4 ferricytochrome c ⇌ 4 a reduced c-type cytochrome + dioxygen | intracellular | 1.9.3.1 | - | -
MNXR61471_i | 7 H(+) + nitrite + 6 a reduced c-type cytochrome ⇌ NH4(+) + 2 H2O + 6 ferricytochrome c | intracellular | 1.7.2.2 | MetaCyc_GHT5_2532_MONOMER or MetaCyc_GHT5_2533_MONOMER or MetaCyc_GHT5_3132_MONOMER or MetaCyc_GHT5_3133_MONOMER | -
MNXR37222_i | 4 H(+) + H2O + 4 porphobilinogen(1-) ⇌ 4 H(+) + 4 NH4(+) + hydroxymethylbilane | intracellular | 2.5.1.61 | MetaCyc_GHT5_2285_MONOMER | -
MNXR37249_i | H2O + 4-aminoimidazole ⇌ 2 H(+) + NH4(+) + 4-imidazolone | intracellular | 3.5.4.8 | - | -
MNXR37275_i | H(+) + H2O + 4-imidazolone ⇌ N-formimidoylglycine zwitterion | intracellular | 3.5.2.- | - | -
MNXR24220_i | 7 H(+) + nitrite + 6 a reduced cytochrome c552 ⇌ 6 an oxidized cytochrome c552 + NH4(+) + 2 H2O | intracellular | 1.7.2.2 | - | -
MNXR20390_i | a [glycine-cleavage complex H protein] N6-aminomethyldihydrolipoyl-L-lysine + (6S)-5,6,7,8-tetrahydrofolate ⇌ a [glycine-cleavage complex H protein] N6-dihydrolipoyl-L-lysine + NH4(+) + (6R)-5,10-methylenetetrahydrofolate | intracellular | 2.1.2.10 | - | -
MNXR23378_i | H(+) + NADH(2-) + a [glycine-cleavage complex H protein] N6-lipoyl-L-lysine ⇌ a [glycine-cleavage complex H protein] N6-dihydrolipoyl-L-lysine + NAD(+) | intracellular | 1.8.1.4 | - | -
MNXR22664_i | H(+) + NADH(2-) + dipicolinate ⇌ NAD(+) + (S)-2,3-dihydrodipicolinate | intracellular | - | MetaCyc_GHT5_2565_MONOMER or MetaCyc_GHT5_2566_MONOMER | -
MNXR26379_i | 2 H(+) + NADH(2-) + urate ⇌ 9H-xanthine + H2O + NAD(+) | intracellular | 1.17.1.4 | MetaCyc_GHT5_2040_MONOMER | -
RXN-13872 | NAD(+) ⇌ cyclic ADP-ribose: C15H20N5O13P2 + nicotinamide | intracellular | - | - | -
RXN-13873 | cyclic ADP-ribose: C15H20N5O13P2 + H2O ⇌ ADP-D-ribose + H(+) | intracellular | - | - | -
3-methyl-2-oxobutanoate:NAD+ oxidoreductase (CoA-mehtylpropanoylating) | CoA + 3-methyl-2-oxobutanoate + NAD(+) ⇌ NADH(2-) + CO(2) + isobutyryl-CoA | intracellular | 1.2.1.25 | - | -
RXN-13824 | precorrin-6B + S-adenosyl-L-methionine ⇌ precorrin-7: C44H52N4O14 + S-adenosyl-L-homocysteine + CO(2) + 3 H(+) | intracellular | - | MetaCyc_GHT5_4143_MONOMER | -
MNXR6043_i | S-adenosyl-L-homocysteine + precorrin-2(7-) ⇌ S-adenosyl-L-methionine + precorrin-1(8-) | intracellular | 2.1.1.107 | - | -
S-adenosyl-L-methionine:uroporphyrinogen-III C-methyltransferase | H(+) + S-adenosyl-L-homocysteine + precorrin-1(8-) ⇌ S-adenosyl-L-methionine + uroporphyrinogen III(8-) | intracellular | 2.1.1.107 | - | -
MNXR32316_i | H(+) + S-adenosyl-L-homocysteine + acetate + precorrin-6A ⇌ precorrin-5(8-) + S-adenosyl-L-methionine + H2O | intracellular | 2.1.1.152 | - | -
MNXR36765_i | 2 H(+) + precorrin-4(8-) + S-adenosyl-L-homocysteine ⇌ S-adenosyl-L-methionine + precorrin-3B | intracellular | 2.1.1.131 | MetaCyc_GHT5_4138_MONOMER | -
MNXR4115_i | H(+) + precorrin-3A(7-) + S-adenosyl-L-homocysteine ⇌ S-adenosyl-L-methionine + precorrin-2(7-) | intracellular | 2.1.1.130 | MetaCyc_GHT5_4142_MONOMER | -
MNXR63613_i | 4 H(+) + cobalt-precorrin-2 ⇌ precorrin-2(7-) + Co(2+) | intracellular | 4.99.1.3 | MetaCyc_GHT5_4136_MONOMER | -
MNXR17541_i | H(+) + S-adenosyl-L-homocysteine + cobalt-precorrin-7 ⇌ S-adenosyl-L-methionine + cobalt-precorrin-6B | intracellular | 2.1.1.- | MetaCyc_GHT5_4143_MONOMER | -
MNXR1262_i | H(+) + cobalt-precorrin-6A + NADPH ⇌ cobalt-precorrin-6B + NADP(+) | intracellular | - | MetaCyc_GHT5_4137_MONOMER | -
MNXR32099_i | H(+) + NADPH + precorrin-6A ⇌ NADP(+) + precorrin-6B | intracellular | 1.3.1.54 | MetaCyc_GHT5_4137_MONOMER | -
MNXR3146_i | H(+) + (S)-2-hydroxy-2-ethyl-3-oxobutanoate + NADPH ⇌ (2R,3R)-2,3-dihydroxy-3-methylpentanoate + NADP(+) | intracellular | 1.1.1.86 | MetaCyc_GHT5_1397_MONOMER | -
MNXR62701_i | H(+) + NADPH + selenodiglutathione(2-) ⇌ H(+) + NADP(+) + glutathione + glutathioselenol(1-) | intracellular | - | - | -
MNXR62703_i | H(+) + NADPH + glutathioselenol(1-) ⇌ NADP(+) + glutathione + hydrogen selenide | intracellular | - | - | -
MNXR62674_i | 3 H(+) + selenous acid + AMP + glutathione disulfide(2-) ⇌ 2 H(+) + adenosine 5'-phosphoselenate + 2 glutathione | intracellular | 1.8.4.9 | - | -
RXN-14014 | (S)-2,3,4,5-tetrahydrodipicolinate(2-) + NADP(+) + H2O ⇌ (4S)-4-hydroxy-2,3,4,5-tetrahydro-(2S)-dipicolinate + NADPH + H(+) | intracellular | - | MetaCyc_GHT5_2567_MONOMER | -
MNXR5632_i | H(+) + oxalatosuccinate(3-) + NADPH ⇌ D-threo-isocitrate(3-) + NADP(+) | intracellular | 1.1.1.-, 1.1.1.42 | - | -
MNXR444_i | H2O + cis-aconitate(3-) ⇌ D-threo-isocitrate(3-) | intracellular | 4.2.1.3 | - | -
MNXR3069_i | D-threo-isocitrate(3-) + NADP(+) ⇌ CO(2) + 2-oxoglutarate + NADPH | intracellular | 1.1.1.42 | MetaCyc_GHT5_1400_MONOMER | -
MNXR19607_i | 2 H(+) + a [2-oxoglutarate dehydrogenase E2 protein] N6-lipoyl-L-lysine + 2-oxoglutarate ⇌ a [2-oxoglutarate dehydrogenase E2 protein] N6-S-succinyldihydrolipoyl-L-lysine + CO(2) | intracellular | 1.2.4.2 | MetaCyc_GHT5_542_MONOMER | -
MNXR63852_i | H(+) + a [2-oxoglutarate dehydrogenase E2 protein] N6-dihydrolipoyl-L-lysine + succinyl-CoA ⇌ CoA + a [2-oxoglutarate dehydrogenase E2 protein] N6-S-succinyldihydrolipoyl-L-lysine | intracellular | 2.3.1.61 | - | -
MNXR55224_i | H(+) + 1,4-dihydroxy-2-naphthoate + all-trans-Octaprenyl diphosphate ⇌ diphosphate(3-) + CO(2) + 2-demethylmenaquinol-8 | intracellular | 2.5.1.74 | MetaCyc_GHT5_2935_MONOMER | -
MNXR24112_i | H(+) + pyruvate + a [pyruvate dehydrogenase E2 protein] N6-lipoyl-L-lysine ⇌ CO(2) + a [pyruvate dehydrogenase E2 protein] N6-S-acetyldihydrolipoyl-L-lysine | intracellular | 1.2.4.1 | - | -
MNXR62612_i | Thiamine diphosphate + a [pyruvate dehydrogenase E2 protein] N6-S-acetyldihydrolipoyl-L-lysine ⇌ a [pyruvate dehydrogenase E2 protein] N6-lipoyl-L-lysine + 2-Hydroxyethyl-ThPP | intracellular | - | - | -
MNXR24110_i | H(+) + NADH(2-) + a [pyruvate dehydrogenase E2 protein] N6-lipoyl-L-lysine ⇌ a [pyruvate dehydrogenase E2 protein] N6-dihydrolipoyl-L-lysine + NAD(+) | intracellular | 1.8.1.4 | - | -